# Cardiolipin Biosynthesis CL(14:0/22:6(4Z,7Z,10Z,13Z,16Z,19Z)/20:3(11Z,14Z,17Z)/22:5(4Z,7Z,10Z,13Z,16Z)) (SMP0299482)

Organism: Mus musculus
Category: Metabolite Pathway / Metabolic

## Summary
Cardiolipin (CL) is an important component of the inner mitochondrial membrane where it constitutes about 20% of the total lipid composition. It is essential for the optimal function of numerous enzymes that are involved in mitochondrial energy metabolism (Wikipedia). Cardiolipin biosynthesis occurs mainly in the mitochondria, but there also exists an alternative synthesis route for CDP-diacylglycerol that takes place in the endoplasmic reticulum. This second route may supplement this pathway. All membrane-localized enzymes are coloured dark green in the image. First, dihydroxyacetone phosphate (or glycerone phosphate) from glycolysis is used by the cytosolic enzyme glycerol-3-phosphate dehydrogenase [NAD(+)] to synthesize sn-glycerol 3-phosphate. Second, the mitochondrial outer membrane enzyme glycerol-3-phosphate acyltransferase esterifies an acyl-group to the sn-1 position of sn-glycerol 3-phosphate to form 1-acyl-sn-glycerol 3-phosphate (lysophosphatidic acid or LPA). Third, the enzyme 1-acyl-sn-glycerol-3-phosphate acyltransferase converts LPA into phosphatidic acid (PA or 1,2-diacyl-sn-glycerol 3-phosphate) by esterifying an acyl-group to the sn-2 position of the glycerol backbone. PA is then transferred to the inner mitochondrial membrane to continue cardiolipin synthesis. Fourth, magnesium-dependent phosphatidate cytidylyltransferase catalyzes the conversion of PA into CDP-diacylglycerol. Fifth, CDP-diacylglycerol--glycerol-3-phosphate 3-phosphatidyltransferase synthesizes phosphatidylglycerophosphate (PGP). Sixth, phosphatidylglycerophosphatase and protein-tyrosine phosphatase dephosphorylates PGP to form phosphatidylglycerol (PG). Last, cardiolipin synthase catalyzes the synthesis of cardiolipin by transferring a phosphatidyl group from a second CDP-diacylglycerol to PG. It requires a divalent metal cation cofactor.

## Proteins
Glycerol-3-phosphate dehydrogenase [NAD(+)], cytoplasmic (Gpd1, P13707); Glycerol-3-phosphate dehydrogenase [NAD(+)], cytoplasmic (Gpd1, Q5DTS5); 1-Acyl-sn-glycerol-3-phosphate acyltransferase epsilon (Agpat5, Q9D1E8); 1-acyl-sn-glycerol-3-phosphate acyltransferase epsilon (Agpat5, Q8CGN6); Phosphatidate cytidylyltransferase 2 (Cds2, Q99L43); Phosphatidate cytidylyltransferase 2 (Cds2, Q6NSU1); CDP-diacylglycerol--glycerol-3-phosphate 3-phosphatidyltransferase, mitochondrial (Pgs1, Q8BHF7); CDP-diacylglycerol--glycerol-3-phosphate 3-phosphatidyltransferase, mitochondrial (Pgs1, Q8R4R7); Phosphatidylglycerophosphatase and protein-tyrosine phosphatase 1 (Ptpmt1, Q66GT5); Phosphatidylglycerophosphatase and protein-tyrosine phosphatase 1 (Ptpmt1, Q9D622); Glycerol-3-phosphate acyltransferase; Cardiolipin synthase

## Genes in the diagram
Gpam, Crls1

## Metabolites
CDP-DG(14:0/18:1(9Z)); Coenzyme A; Cytidine monophosphate; Cytidine triphosphate; Dihydroxyacetone phosphate; Glycerol 3-phosphate; Hydrogen Ion; LysoPA(14:0/0:0); NAD; NADH; Oleoyl-CoA; PA(14:0/18:1(9Z)); PG(16:0/16:0); PGP(14:0/18:1(9Z)); Phosphate; Pyrophosphate; Tetradecanoyl-CoA ; Water

## Reactions among these elements
1. Dihydroxyacetone phosphate + NADH => Glycerol 3-phosphate + NAD; catalyst: Glycerol-3-phosphate dehydrogenase [NAD(+)], cytoplasmic (Gpd1)
2. CDP-DG(14:0/18:1(9Z)) + Glycerol 3-phosphate => PGP(14:0/18:1(9Z)) + Cytidine monophosphate; catalyst: CDP-diacylglycerol--glycerol-3-phosphate 3-phosphatidyltransferase, mitochondrial
3. Tetradecanoyl-CoA  + Glycerol 3-phosphate => Coenzyme A + LysoPA(14:0/0:0); catalyst: Glycerol-3-phosphate acyltransferase (Gpam), glycerol-3-phosphate acyltransferase
4. LysoPA(14:0/0:0) + Oleoyl-CoA => Coenzyme A + PA(14:0/18:1(9Z)); catalyst: 1-Acyl-sn-glycerol-3-phosphate acyltransferase epsilon

## References
PMID 3027100, PMID 3755721, PMID 3015943, PMID 1721057, PMID 16682971, PMID 16141072